Reactions with no subsystem in Komagataella phaffii GS115 (part 82 of 115)
Subsystem of modelPP_PH20 (edkerk/pcSecYeastSpecies), a genome-scale metabolic model of Komagataella phaffii GS115. It holds 18090 reactions and 849 genes.

15527. r_PAS_chr2-1_0409_peptide_translation
   1586 H2O + 793 ATP + 793 GTP + 15 L-Tyrosyl-tRNA(Tyr) + 21 L-Alanyl-tRNA(Ala) + 15 L-Arginyl-tRNA(Arg) + 18 L-Asparaginyl-tRNA(Asn) + 7 L-Cysteinyl-tRNA(Cys) + 12 L-Glutaminyl-tRNA(Gln) + 17 Glycyl-tRNA(Gly) + 13 L-Histidyl-tRNA(His) + 21 L-Isoleucyl-tRNA(Ile) + 56 L-Leucyl-tRNA(Leu) + 24 L-Lysine-tRNA (Lys) + 19 L-Methionyl-tRNA (Met) + 25 L-Phenylalanyl-tRNA(Phe) + 17 L-Prolyl-tRNA(Pro) + 24 L-Seryl-tRNA(Ser) + 13 L-Threonyl-tRNA(Thr) + 12 L-Tryptophanyl-tRNA(Trp) + 25 L-Valyl-tRNA(Val) + 25 L-Aspartyl-tRNA(Asp) + 17 L-Glutamyl-tRNA(Glu) -> 1586 H+ + 1586 Phosphate + 793 ADP + 793 GDP + 15 tRNA(Tyr) + 21 tRNA(Ala) + 15 tRNA(Arg) + 18 tRNA(Asn) + 7 tRNA(Cys) + 12 tRNA(Gln) + 17 tRNA(Gly) + 13 tRNA(His) + 21 tRNA(Ile) + 56 tRNA(Leu) + 24 tRNA(Lys) + 19 tRNA(Met) + 25 tRNA(Phe) + 17 tRNA(Pro) + 24 tRNA(Ser) + 13 tRNA(Thr) + 12 tRNA(Trp) + 25 tRNA(Val) + 25 tRNA(Asp) + 17 tRNA (Glu) + PAS_chr2-1_0409_peptide  (cytoplasm)

15528. r_PAS_chr2-1_0415_peptide_translation
   2290 H2O + 1145 ATP + 1145 GTP + 19 L-Tyrosyl-tRNA(Tyr) + 44 L-Alanyl-tRNA(Ala) + 26 L-Arginyl-tRNA(Arg) + 28 L-Asparaginyl-tRNA(Asn) + 10 L-Cysteinyl-tRNA(Cys) + 24 L-Glutaminyl-tRNA(Gln) + 32 Glycyl-tRNA(Gly) + 11 L-Histidyl-tRNA(His) + 34 L-Isoleucyl-tRNA(Ile) + 50 L-Leucyl-tRNA(Leu) + 37 L-Lysine-tRNA (Lys) + 8 L-Methionyl-tRNA (Met) + 24 L-Phenylalanyl-tRNA(Phe) + 31 L-Prolyl-tRNA(Pro) + 47 L-Seryl-tRNA(Ser) + 25 L-Threonyl-tRNA(Thr) + 7 L-Tryptophanyl-tRNA(Trp) + 41 L-Valyl-tRNA(Val) + 39 L-Aspartyl-tRNA(Asp) + 35 L-Glutamyl-tRNA(Glu) -> 2290 H+ + 2290 Phosphate + 1145 ADP + 1145 GDP + 19 tRNA(Tyr) + 44 tRNA(Ala) + 26 tRNA(Arg) + 28 tRNA(Asn) + 10 tRNA(Cys) + 24 tRNA(Gln) + 32 tRNA(Gly) + 11 tRNA(His) + 34 tRNA(Ile) + 50 tRNA(Leu) + 37 tRNA(Lys) + 8 tRNA(Met) + 24 tRNA(Phe) + 31 tRNA(Pro) + 47 tRNA(Ser) + 25 tRNA(Thr) + 7 tRNA(Trp) + 41 tRNA(Val) + 39 tRNA(Asp) + 35 tRNA (Glu) + PAS_chr2-1_0415_peptide  (cytoplasm)

15529. r_PAS_chr2-1_0419_peptide_translation
   1470 H2O + 735 ATP + 735 GTP + 18 L-Tyrosyl-tRNA(Tyr) + 22 L-Alanyl-tRNA(Ala) + 16 L-Arginyl-tRNA(Arg) + 16 L-Asparaginyl-tRNA(Asn) + 4 L-Cysteinyl-tRNA(Cys) + 13 L-Glutaminyl-tRNA(Gln) + 31 Glycyl-tRNA(Gly) + 8 L-Histidyl-tRNA(His) + 35 L-Isoleucyl-tRNA(Ile) + 35 L-Leucyl-tRNA(Leu) + 29 L-Lysine-tRNA (Lys) + 8 L-Methionyl-tRNA (Met) + 21 L-Phenylalanyl-tRNA(Phe) + 14 L-Prolyl-tRNA(Pro) + 29 L-Seryl-tRNA(Ser) + 24 L-Threonyl-tRNA(Thr) + 2 L-Tryptophanyl-tRNA(Trp) + 16 L-Valyl-tRNA(Val) + 13 L-Aspartyl-tRNA(Asp) + 13 L-Glutamyl-tRNA(Glu) -> 1470 H+ + 1470 Phosphate + 735 ADP + 735 GDP + 18 tRNA(Tyr) + 22 tRNA(Ala) + 16 tRNA(Arg) + 16 tRNA(Asn) + 4 tRNA(Cys) + 13 tRNA(Gln) + 31 tRNA(Gly) + 8 tRNA(His) + 35 tRNA(Ile) + 35 tRNA(Leu) + 29 tRNA(Lys) + 8 tRNA(Met) + 21 tRNA(Phe) + 14 tRNA(Pro) + 29 tRNA(Ser) + 24 tRNA(Thr) + 2 tRNA(Trp) + 16 tRNA(Val) + 13 tRNA(Asp) + 13 tRNA (Glu) + PAS_chr2-1_0419_peptide  (cytoplasm)

15530. r_PAS_chr2-1_0422_peptide_translation
   706 H2O + 353 ATP + 353 GTP + 11 L-Tyrosyl-tRNA(Tyr) + 6 L-Alanyl-tRNA(Ala) + 11 L-Arginyl-tRNA(Arg) + 5 L-Asparaginyl-tRNA(Asn) + L-Cysteinyl-tRNA(Cys) + 6 L-Glutaminyl-tRNA(Gln) + 10 Glycyl-tRNA(Gly) + 6 L-Histidyl-tRNA(His) + 9 L-Isoleucyl-tRNA(Ile) + 17 L-Leucyl-tRNA(Leu) + 15 L-Lysine-tRNA (Lys) + 3 L-Methionyl-tRNA (Met) + 9 L-Phenylalanyl-tRNA(Phe) + 6 L-Prolyl-tRNA(Pro) + 9 L-Seryl-tRNA(Ser) + 5 L-Threonyl-tRNA(Thr) + 2 L-Tryptophanyl-tRNA(Trp) + 10 L-Valyl-tRNA(Val) + 16 L-Aspartyl-tRNA(Asp) + 19 L-Glutamyl-tRNA(Glu) -> 706 H+ + 706 Phosphate + 353 ADP + 353 GDP + 11 tRNA(Tyr) + 6 tRNA(Ala) + 11 tRNA(Arg) + 5 tRNA(Asn) + tRNA(Cys) + 6 tRNA(Gln) + 10 tRNA(Gly) + 6 tRNA(His) + 9 tRNA(Ile) + 17 tRNA(Leu) + 15 tRNA(Lys) + 3 tRNA(Met) + 9 tRNA(Phe) + 6 tRNA(Pro) + 9 tRNA(Ser) + 5 tRNA(Thr) + 2 tRNA(Trp) + 10 tRNA(Val) + 16 tRNA(Asp) + 19 tRNA (Glu) + PAS_chr2-1_0422_peptide  (cytoplasm)

15531. r_PAS_chr2-1_0423_peptide_translation
   1730 H2O + 865 ATP + 865 GTP + 19 L-Tyrosyl-tRNA(Tyr) + 25 L-Alanyl-tRNA(Ala) + 9 L-Arginyl-tRNA(Arg) + 29 L-Asparaginyl-tRNA(Asn) + L-Cysteinyl-tRNA(Cys) + 16 L-Glutaminyl-tRNA(Gln) + 22 Glycyl-tRNA(Gly) + 8 L-Histidyl-tRNA(His) + 30 L-Isoleucyl-tRNA(Ile) + 39 L-Leucyl-tRNA(Leu) + 21 L-Lysine-tRNA (Lys) + 5 L-Methionyl-tRNA (Met) + 29 L-Phenylalanyl-tRNA(Phe) + 15 L-Prolyl-tRNA(Pro) + 39 L-Seryl-tRNA(Ser) + 21 L-Threonyl-tRNA(Thr) + 9 L-Tryptophanyl-tRNA(Trp) + 36 L-Valyl-tRNA(Val) + 25 L-Aspartyl-tRNA(Asp) + 34 L-Glutamyl-tRNA(Glu) -> 1730 H+ + 1730 Phosphate + 865 ADP + 865 GDP + 19 tRNA(Tyr) + 25 tRNA(Ala) + 9 tRNA(Arg) + 29 tRNA(Asn) + tRNA(Cys) + 16 tRNA(Gln) + 22 tRNA(Gly) + 8 tRNA(His) + 30 tRNA(Ile) + 39 tRNA(Leu) + 21 tRNA(Lys) + 5 tRNA(Met) + 29 tRNA(Phe) + 15 tRNA(Pro) + 39 tRNA(Ser) + 21 tRNA(Thr) + 9 tRNA(Trp) + 36 tRNA(Val) + 25 tRNA(Asp) + 34 tRNA (Glu) + PAS_chr2-1_0423_peptide  (cytoplasm)

15532. r_PAS_chr2-1_0424_peptide_translation
   3950 H2O + 1975 ATP + 1975 GTP + 43 L-Tyrosyl-tRNA(Tyr) + 40 L-Alanyl-tRNA(Ala) + 42 L-Arginyl-tRNA(Arg) + 75 L-Asparaginyl-tRNA(Asn) + 13 L-Cysteinyl-tRNA(Cys) + 38 L-Glutaminyl-tRNA(Gln) + 56 Glycyl-tRNA(Gly) + 26 L-Histidyl-tRNA(His) + 72 L-Isoleucyl-tRNA(Ile) + 90 L-Leucyl-tRNA(Leu) + 78 L-Lysine-tRNA (Lys) + 18 L-Methionyl-tRNA (Met) + 50 L-Phenylalanyl-tRNA(Phe) + 27 L-Prolyl-tRNA(Pro) + 76 L-Seryl-tRNA(Ser) + 55 L-Threonyl-tRNA(Thr) + 11 L-Tryptophanyl-tRNA(Trp) + 55 L-Valyl-tRNA(Val) + 55 L-Aspartyl-tRNA(Asp) + 67 L-Glutamyl-tRNA(Glu) -> 3950 H+ + 3950 Phosphate + 1975 ADP + 1975 GDP + 43 tRNA(Tyr) + 40 tRNA(Ala) + 42 tRNA(Arg) + 75 tRNA(Asn) + 13 tRNA(Cys) + 38 tRNA(Gln) + 56 tRNA(Gly) + 26 tRNA(His) + 72 tRNA(Ile) + 90 tRNA(Leu) + 78 tRNA(Lys) + 18 tRNA(Met) + 50 tRNA(Phe) + 27 tRNA(Pro) + 76 tRNA(Ser) + 55 tRNA(Thr) + 11 tRNA(Trp) + 55 tRNA(Val) + 55 tRNA(Asp) + 67 tRNA (Glu) + PAS_chr2-1_0424_peptide  (cytoplasm)

15533. r_PAS_chr2-1_0437_peptide_translation
   1338 H2O + 669 ATP + 669 GTP + 11 L-Tyrosyl-tRNA(Tyr) + 31 L-Alanyl-tRNA(Ala) + 10 L-Arginyl-tRNA(Arg) + 15 L-Asparaginyl-tRNA(Asn) + 2 L-Cysteinyl-tRNA(Cys) + 5 L-Glutaminyl-tRNA(Gln) + 29 Glycyl-tRNA(Gly) + 5 L-Histidyl-tRNA(His) + 23 L-Isoleucyl-tRNA(Ile) + 20 L-Leucyl-tRNA(Leu) + 25 L-Lysine-tRNA (Lys) + 6 L-Methionyl-tRNA (Met) + 11 L-Phenylalanyl-tRNA(Phe) + 12 L-Prolyl-tRNA(Pro) + 26 L-Seryl-tRNA(Ser) + 26 L-Threonyl-tRNA(Thr) + 3 L-Tryptophanyl-tRNA(Trp) + 37 L-Valyl-tRNA(Val) + 20 L-Aspartyl-tRNA(Asp) + 17 L-Glutamyl-tRNA(Glu) -> 1338 H+ + 1338 Phosphate + 669 ADP + 669 GDP + 11 tRNA(Tyr) + 31 tRNA(Ala) + 10 tRNA(Arg) + 15 tRNA(Asn) + 2 tRNA(Cys) + 5 tRNA(Gln) + 29 tRNA(Gly) + 5 tRNA(His) + 23 tRNA(Ile) + 20 tRNA(Leu) + 25 tRNA(Lys) + 6 tRNA(Met) + 11 tRNA(Phe) + 12 tRNA(Pro) + 26 tRNA(Ser) + 26 tRNA(Thr) + 3 tRNA(Trp) + 37 tRNA(Val) + 20 tRNA(Asp) + 17 tRNA (Glu) + PAS_chr2-1_0437_peptide  (cytoplasm)

15534. r_PAS_chr2-1_0453_peptide_translation
   1986 H2O + 993 ATP + 993 GTP + 16 L-Tyrosyl-tRNA(Tyr) + 45 L-Alanyl-tRNA(Ala) + 10 L-Arginyl-tRNA(Arg) + 24 L-Asparaginyl-tRNA(Asn) + 6 L-Cysteinyl-tRNA(Cys) + 17 L-Glutaminyl-tRNA(Gln) + 40 Glycyl-tRNA(Gly) + 5 L-Histidyl-tRNA(His) + 41 L-Isoleucyl-tRNA(Ile) + 33 L-Leucyl-tRNA(Leu) + 36 L-Lysine-tRNA (Lys) + 12 L-Methionyl-tRNA (Met) + 20 L-Phenylalanyl-tRNA(Phe) + 23 L-Prolyl-tRNA(Pro) + 41 L-Seryl-tRNA(Ser) + 27 L-Threonyl-tRNA(Thr) + 8 L-Tryptophanyl-tRNA(Trp) + 35 L-Valyl-tRNA(Val) + 29 L-Aspartyl-tRNA(Asp) + 28 L-Glutamyl-tRNA(Glu) -> 1986 H+ + 1986 Phosphate + 993 ADP + 993 GDP + 16 tRNA(Tyr) + 45 tRNA(Ala) + 10 tRNA(Arg) + 24 tRNA(Asn) + 6 tRNA(Cys) + 17 tRNA(Gln) + 40 tRNA(Gly) + 5 tRNA(His) + 41 tRNA(Ile) + 33 tRNA(Leu) + 36 tRNA(Lys) + 12 tRNA(Met) + 20 tRNA(Phe) + 23 tRNA(Pro) + 41 tRNA(Ser) + 27 tRNA(Thr) + 8 tRNA(Trp) + 35 tRNA(Val) + 29 tRNA(Asp) + 28 tRNA (Glu) + PAS_chr2-1_0453_peptide  (cytoplasm)

15535. r_PAS_chr2-1_0454_peptide_translation
   1662 H2O + 831 ATP + 831 GTP + 25 L-Tyrosyl-tRNA(Tyr) + 24 L-Alanyl-tRNA(Ala) + 17 L-Arginyl-tRNA(Arg) + 20 L-Asparaginyl-tRNA(Asn) + 8 L-Cysteinyl-tRNA(Cys) + 20 L-Glutaminyl-tRNA(Gln) + 32 Glycyl-tRNA(Gly) + 10 L-Histidyl-tRNA(His) + 21 L-Isoleucyl-tRNA(Ile) + 41 L-Leucyl-tRNA(Leu) + 17 L-Lysine-tRNA (Lys) + 5 L-Methionyl-tRNA (Met) + 20 L-Phenylalanyl-tRNA(Phe) + 16 L-Prolyl-tRNA(Pro) + 23 L-Seryl-tRNA(Ser) + 13 L-Threonyl-tRNA(Thr) + 16 L-Tryptophanyl-tRNA(Trp) + 22 L-Valyl-tRNA(Val) + 41 L-Aspartyl-tRNA(Asp) + 24 L-Glutamyl-tRNA(Glu) -> 1662 H+ + 1662 Phosphate + 831 ADP + 831 GDP + 25 tRNA(Tyr) + 24 tRNA(Ala) + 17 tRNA(Arg) + 20 tRNA(Asn) + 8 tRNA(Cys) + 20 tRNA(Gln) + 32 tRNA(Gly) + 10 tRNA(His) + 21 tRNA(Ile) + 41 tRNA(Leu) + 17 tRNA(Lys) + 5 tRNA(Met) + 20 tRNA(Phe) + 16 tRNA(Pro) + 23 tRNA(Ser) + 13 tRNA(Thr) + 16 tRNA(Trp) + 22 tRNA(Val) + 41 tRNA(Asp) + 24 tRNA (Glu) + PAS_chr2-1_0454_peptide  (cytoplasm)

15536. r_PAS_chr2-1_0456_peptide_translation
   2910 H2O + 1455 ATP + 1455 GTP + 16 L-Tyrosyl-tRNA(Tyr) + 65 L-Alanyl-tRNA(Ala) + 42 L-Arginyl-tRNA(Arg) + 37 L-Asparaginyl-tRNA(Asn) + 13 L-Cysteinyl-tRNA(Cys) + 18 L-Glutaminyl-tRNA(Gln) + 51 Glycyl-tRNA(Gly) + 15 L-Histidyl-tRNA(His) + 44 L-Isoleucyl-tRNA(Ile) + 60 L-Leucyl-tRNA(Leu) + 43 L-Lysine-tRNA (Lys) + 12 L-Methionyl-tRNA (Met) + 23 L-Phenylalanyl-tRNA(Phe) + 31 L-Prolyl-tRNA(Pro) + 48 L-Seryl-tRNA(Ser) + 47 L-Threonyl-tRNA(Thr) + 6 L-Tryptophanyl-tRNA(Trp) + 63 L-Valyl-tRNA(Val) + 37 L-Aspartyl-tRNA(Asp) + 56 L-Glutamyl-tRNA(Glu) -> 2910 H+ + 2910 Phosphate + 1455 ADP + 1455 GDP + 16 tRNA(Tyr) + 65 tRNA(Ala) + 42 tRNA(Arg) + 37 tRNA(Asn) + 13 tRNA(Cys) + 18 tRNA(Gln) + 51 tRNA(Gly) + 15 tRNA(His) + 44 tRNA(Ile) + 60 tRNA(Leu) + 43 tRNA(Lys) + 12 tRNA(Met) + 23 tRNA(Phe) + 31 tRNA(Pro) + 48 tRNA(Ser) + 47 tRNA(Thr) + 6 tRNA(Trp) + 63 tRNA(Val) + 37 tRNA(Asp) + 56 tRNA (Glu) + PAS_chr2-1_0456_peptide  (cytoplasm)

15537. r_PAS_chr2-1_0466_peptide_translation
   2742 H2O + 1371 ATP + 1371 GTP + 23 L-Tyrosyl-tRNA(Tyr) + 44 L-Alanyl-tRNA(Ala) + 46 L-Arginyl-tRNA(Arg) + 38 L-Asparaginyl-tRNA(Asn) + 10 L-Cysteinyl-tRNA(Cys) + 24 L-Glutaminyl-tRNA(Gln) + 39 Glycyl-tRNA(Gly) + 15 L-Histidyl-tRNA(His) + 39 L-Isoleucyl-tRNA(Ile) + 83 L-Leucyl-tRNA(Leu) + 29 L-Lysine-tRNA (Lys) + 11 L-Methionyl-tRNA (Met) + 22 L-Phenylalanyl-tRNA(Phe) + 37 L-Prolyl-tRNA(Pro) + 54 L-Seryl-tRNA(Ser) + 53 L-Threonyl-tRNA(Thr) + 7 L-Tryptophanyl-tRNA(Trp) + 44 L-Valyl-tRNA(Val) + 23 L-Aspartyl-tRNA(Asp) + 44 L-Glutamyl-tRNA(Glu) -> 2742 H+ + 2742 Phosphate + 1371 ADP + 1371 GDP + 23 tRNA(Tyr) + 44 tRNA(Ala) + 46 tRNA(Arg) + 38 tRNA(Asn) + 10 tRNA(Cys) + 24 tRNA(Gln) + 39 tRNA(Gly) + 15 tRNA(His) + 39 tRNA(Ile) + 83 tRNA(Leu) + 29 tRNA(Lys) + 11 tRNA(Met) + 22 tRNA(Phe) + 37 tRNA(Pro) + 54 tRNA(Ser) + 53 tRNA(Thr) + 7 tRNA(Trp) + 44 tRNA(Val) + 23 tRNA(Asp) + 44 tRNA (Glu) + PAS_chr2-1_0466_peptide  (cytoplasm)

15538. r_PAS_chr2-1_0472_peptide_translation
   1406 H2O + 703 ATP + 703 GTP + 12 L-Tyrosyl-tRNA(Tyr) + 35 L-Alanyl-tRNA(Ala) + 7 L-Arginyl-tRNA(Arg) + 12 L-Asparaginyl-tRNA(Asn) + 6 L-Cysteinyl-tRNA(Cys) + 11 L-Glutaminyl-tRNA(Gln) + 41 Glycyl-tRNA(Gly) + 7 L-Histidyl-tRNA(His) + 23 L-Isoleucyl-tRNA(Ile) + 29 L-Leucyl-tRNA(Leu) + 25 L-Lysine-tRNA (Lys) + 3 L-Methionyl-tRNA (Met) + 8 L-Phenylalanyl-tRNA(Phe) + 14 L-Prolyl-tRNA(Pro) + 21 L-Seryl-tRNA(Ser) + 17 L-Threonyl-tRNA(Thr) + 6 L-Tryptophanyl-tRNA(Trp) + 37 L-Valyl-tRNA(Val) + 18 L-Aspartyl-tRNA(Asp) + 19 L-Glutamyl-tRNA(Glu) -> 1406 H+ + 1406 Phosphate + 703 ADP + 703 GDP + 12 tRNA(Tyr) + 35 tRNA(Ala) + 7 tRNA(Arg) + 12 tRNA(Asn) + 6 tRNA(Cys) + 11 tRNA(Gln) + 41 tRNA(Gly) + 7 tRNA(His) + 23 tRNA(Ile) + 29 tRNA(Leu) + 25 tRNA(Lys) + 3 tRNA(Met) + 8 tRNA(Phe) + 14 tRNA(Pro) + 21 tRNA(Ser) + 17 tRNA(Thr) + 6 tRNA(Trp) + 37 tRNA(Val) + 18 tRNA(Asp) + 19 tRNA (Glu) + PAS_chr2-1_0472_peptide  (cytoplasm)

15539. r_PAS_chr2-1_0473_peptide_translation
   1866 H2O + 933 ATP + 933 GTP + 21 L-Tyrosyl-tRNA(Tyr) + 14 L-Alanyl-tRNA(Ala) + 17 L-Arginyl-tRNA(Arg) + 22 L-Asparaginyl-tRNA(Asn) + 4 L-Cysteinyl-tRNA(Cys) + 28 L-Glutaminyl-tRNA(Gln) + 29 Glycyl-tRNA(Gly) + 9 L-Histidyl-tRNA(His) + 32 L-Isoleucyl-tRNA(Ile) + 58 L-Leucyl-tRNA(Leu) + 29 L-Lysine-tRNA (Lys) + 6 L-Methionyl-tRNA (Met) + 12 L-Phenylalanyl-tRNA(Phe) + 23 L-Prolyl-tRNA(Pro) + 42 L-Seryl-tRNA(Ser) + 29 L-Threonyl-tRNA(Thr) + 2 L-Tryptophanyl-tRNA(Trp) + 30 L-Valyl-tRNA(Val) + 27 L-Aspartyl-tRNA(Asp) + 32 L-Glutamyl-tRNA(Glu) -> 1866 H+ + 1866 Phosphate + 933 ADP + 933 GDP + 21 tRNA(Tyr) + 14 tRNA(Ala) + 17 tRNA(Arg) + 22 tRNA(Asn) + 4 tRNA(Cys) + 28 tRNA(Gln) + 29 tRNA(Gly) + 9 tRNA(His) + 32 tRNA(Ile) + 58 tRNA(Leu) + 29 tRNA(Lys) + 6 tRNA(Met) + 12 tRNA(Phe) + 23 tRNA(Pro) + 42 tRNA(Ser) + 29 tRNA(Thr) + 2 tRNA(Trp) + 30 tRNA(Val) + 27 tRNA(Asp) + 32 tRNA (Glu) + PAS_chr2-1_0473_peptide  (cytoplasm)

15540. r_PAS_chr2-1_0478_peptide_translation
   626 H2O + 313 ATP + 313 GTP + 4 L-Tyrosyl-tRNA(Tyr) + 13 L-Alanyl-tRNA(Ala) + 10 L-Arginyl-tRNA(Arg) + 2 L-Asparaginyl-tRNA(Asn) + 8 L-Glutaminyl-tRNA(Gln) + 17 Glycyl-tRNA(Gly) + 2 L-Histidyl-tRNA(His) + 13 L-Isoleucyl-tRNA(Ile) + 11 L-Leucyl-tRNA(Leu) + 10 L-Lysine-tRNA (Lys) + 2 L-Methionyl-tRNA (Met) + 4 L-Phenylalanyl-tRNA(Phe) + 5 L-Prolyl-tRNA(Pro) + 9 L-Seryl-tRNA(Ser) + 11 L-Threonyl-tRNA(Thr) + 14 L-Valyl-tRNA(Val) + 11 L-Aspartyl-tRNA(Asp) + 10 L-Glutamyl-tRNA(Glu) -> 626 H+ + 626 Phosphate + 313 ADP + 313 GDP + 4 tRNA(Tyr) + 13 tRNA(Ala) + 10 tRNA(Arg) + 2 tRNA(Asn) + 8 tRNA(Gln) + 17 tRNA(Gly) + 2 tRNA(His) + 13 tRNA(Ile) + 11 tRNA(Leu) + 10 tRNA(Lys) + 2 tRNA(Met) + 4 tRNA(Phe) + 5 tRNA(Pro) + 9 tRNA(Ser) + 11 tRNA(Thr) + 14 tRNA(Val) + 11 tRNA(Asp) + 10 tRNA (Glu) + PAS_chr2-1_0478_peptide  (cytoplasm)

15541. r_PAS_chr2-1_0487_peptide_translation
   2650 H2O + 1325 ATP + 1325 GTP + 34 L-Tyrosyl-tRNA(Tyr) + 26 L-Alanyl-tRNA(Ala) + 26 L-Arginyl-tRNA(Arg) + 21 L-Asparaginyl-tRNA(Asn) + 10 L-Cysteinyl-tRNA(Cys) + 26 L-Glutaminyl-tRNA(Gln) + 34 Glycyl-tRNA(Gly) + 15 L-Histidyl-tRNA(His) + 38 L-Isoleucyl-tRNA(Ile) + 64 L-Leucyl-tRNA(Leu) + 50 L-Lysine-tRNA (Lys) + 10 L-Methionyl-tRNA (Met) + 39 L-Phenylalanyl-tRNA(Phe) + 33 L-Prolyl-tRNA(Pro) + 55 L-Seryl-tRNA(Ser) + 38 L-Threonyl-tRNA(Thr) + 13 L-Tryptophanyl-tRNA(Trp) + 41 L-Valyl-tRNA(Val) + 51 L-Aspartyl-tRNA(Asp) + 38 L-Glutamyl-tRNA(Glu) -> 2650 H+ + 2650 Phosphate + 1325 ADP + 1325 GDP + 34 tRNA(Tyr) + 26 tRNA(Ala) + 26 tRNA(Arg) + 21 tRNA(Asn) + 10 tRNA(Cys) + 26 tRNA(Gln) + 34 tRNA(Gly) + 15 tRNA(His) + 38 tRNA(Ile) + 64 tRNA(Leu) + 50 tRNA(Lys) + 10 tRNA(Met) + 39 tRNA(Phe) + 33 tRNA(Pro) + 55 tRNA(Ser) + 38 tRNA(Thr) + 13 tRNA(Trp) + 41 tRNA(Val) + 51 tRNA(Asp) + 38 tRNA (Glu) + PAS_chr2-1_0487_peptide  (cytoplasm)

15542. r_PAS_chr2-1_0489_peptide_translation
   2198 H2O + 1099 ATP + 1099 GTP + 11 L-Tyrosyl-tRNA(Tyr) + 37 L-Alanyl-tRNA(Ala) + 16 L-Arginyl-tRNA(Arg) + 24 L-Asparaginyl-tRNA(Asn) + 5 L-Cysteinyl-tRNA(Cys) + 18 L-Glutaminyl-tRNA(Gln) + 52 Glycyl-tRNA(Gly) + 10 L-Histidyl-tRNA(His) + 58 L-Isoleucyl-tRNA(Ile) + 50 L-Leucyl-tRNA(Leu) + 23 L-Lysine-tRNA (Lys) + 17 L-Methionyl-tRNA (Met) + 38 L-Phenylalanyl-tRNA(Phe) + 17 L-Prolyl-tRNA(Pro) + 45 L-Seryl-tRNA(Ser) + 36 L-Threonyl-tRNA(Thr) + 5 L-Tryptophanyl-tRNA(Trp) + 47 L-Valyl-tRNA(Val) + 16 L-Aspartyl-tRNA(Asp) + 24 L-Glutamyl-tRNA(Glu) -> 2198 H+ + 2198 Phosphate + 1099 ADP + 1099 GDP + 11 tRNA(Tyr) + 37 tRNA(Ala) + 16 tRNA(Arg) + 24 tRNA(Asn) + 5 tRNA(Cys) + 18 tRNA(Gln) + 52 tRNA(Gly) + 10 tRNA(His) + 58 tRNA(Ile) + 50 tRNA(Leu) + 23 tRNA(Lys) + 17 tRNA(Met) + 38 tRNA(Phe) + 17 tRNA(Pro) + 45 tRNA(Ser) + 36 tRNA(Thr) + 5 tRNA(Trp) + 47 tRNA(Val) + 16 tRNA(Asp) + 24 tRNA (Glu) + PAS_chr2-1_0489_peptide  (cytoplasm)

15543. r_PAS_chr2-1_0498_peptide_translation
   2190 H2O + 1095 ATP + 1095 GTP + 24 L-Tyrosyl-tRNA(Tyr) + 30 L-Alanyl-tRNA(Ala) + 17 L-Arginyl-tRNA(Arg) + 23 L-Asparaginyl-tRNA(Asn) + 3 L-Cysteinyl-tRNA(Cys) + 12 L-Glutaminyl-tRNA(Gln) + 36 Glycyl-tRNA(Gly) + 6 L-Histidyl-tRNA(His) + 54 L-Isoleucyl-tRNA(Ile) + 77 L-Leucyl-tRNA(Leu) + 26 L-Lysine-tRNA (Lys) + 9 L-Methionyl-tRNA (Met) + 36 L-Phenylalanyl-tRNA(Phe) + 27 L-Prolyl-tRNA(Pro) + 44 L-Seryl-tRNA(Ser) + 19 L-Threonyl-tRNA(Thr) + 7 L-Tryptophanyl-tRNA(Trp) + 52 L-Valyl-tRNA(Val) + 22 L-Aspartyl-tRNA(Asp) + 23 L-Glutamyl-tRNA(Glu) -> 2190 H+ + 2190 Phosphate + 1095 ADP + 1095 GDP + 24 tRNA(Tyr) + 30 tRNA(Ala) + 17 tRNA(Arg) + 23 tRNA(Asn) + 3 tRNA(Cys) + 12 tRNA(Gln) + 36 tRNA(Gly) + 6 tRNA(His) + 54 tRNA(Ile) + 77 tRNA(Leu) + 26 tRNA(Lys) + 9 tRNA(Met) + 36 tRNA(Phe) + 27 tRNA(Pro) + 44 tRNA(Ser) + 19 tRNA(Thr) + 7 tRNA(Trp) + 52 tRNA(Val) + 22 tRNA(Asp) + 23 tRNA (Glu) + PAS_chr2-1_0498_peptide  (cytoplasm)

15544. r_PAS_chr2-1_0500_peptide_translation
   2566 H2O + 1283 ATP + 1283 GTP + 18 L-Tyrosyl-tRNA(Tyr) + 24 L-Alanyl-tRNA(Ala) + 27 L-Arginyl-tRNA(Arg) + 37 L-Asparaginyl-tRNA(Asn) + 10 L-Cysteinyl-tRNA(Cys) + 25 L-Glutaminyl-tRNA(Gln) + 35 Glycyl-tRNA(Gly) + 12 L-Histidyl-tRNA(His) + 51 L-Isoleucyl-tRNA(Ile) + 58 L-Leucyl-tRNA(Leu) + 45 L-Lysine-tRNA (Lys) + 12 L-Methionyl-tRNA (Met) + 28 L-Phenylalanyl-tRNA(Phe) + 46 L-Prolyl-tRNA(Pro) + 63 L-Seryl-tRNA(Ser) + 33 L-Threonyl-tRNA(Thr) + 2 L-Tryptophanyl-tRNA(Trp) + 44 L-Valyl-tRNA(Val) + 44 L-Aspartyl-tRNA(Asp) + 27 L-Glutamyl-tRNA(Glu) -> 2566 H+ + 2566 Phosphate + 1283 ADP + 1283 GDP + 18 tRNA(Tyr) + 24 tRNA(Ala) + 27 tRNA(Arg) + 37 tRNA(Asn) + 10 tRNA(Cys) + 25 tRNA(Gln) + 35 tRNA(Gly) + 12 tRNA(His) + 51 tRNA(Ile) + 58 tRNA(Leu) + 45 tRNA(Lys) + 12 tRNA(Met) + 28 tRNA(Phe) + 46 tRNA(Pro) + 63 tRNA(Ser) + 33 tRNA(Thr) + 2 tRNA(Trp) + 44 tRNA(Val) + 44 tRNA(Asp) + 27 tRNA (Glu) + PAS_chr2-1_0500_peptide  (cytoplasm)

15545. r_PAS_chr2-1_0506_peptide_translation
   1822 H2O + 911 ATP + 911 GTP + 4 L-Tyrosyl-tRNA(Tyr) + 18 L-Alanyl-tRNA(Ala) + 23 L-Arginyl-tRNA(Arg) + 54 L-Asparaginyl-tRNA(Asn) + 25 L-Glutaminyl-tRNA(Gln) + 31 Glycyl-tRNA(Gly) + 9 L-Histidyl-tRNA(His) + 22 L-Isoleucyl-tRNA(Ile) + 33 L-Leucyl-tRNA(Leu) + 30 L-Lysine-tRNA (Lys) + 12 L-Methionyl-tRNA (Met) + 19 L-Phenylalanyl-tRNA(Phe) + 30 L-Prolyl-tRNA(Pro) + 52 L-Seryl-tRNA(Ser) + 33 L-Threonyl-tRNA(Thr) + 3 L-Tryptophanyl-tRNA(Trp) + 20 L-Valyl-tRNA(Val) + 22 L-Aspartyl-tRNA(Asp) + 15 L-Glutamyl-tRNA(Glu) -> 1822 H+ + 1822 Phosphate + 911 ADP + 911 GDP + 4 tRNA(Tyr) + 18 tRNA(Ala) + 23 tRNA(Arg) + 54 tRNA(Asn) + 25 tRNA(Gln) + 31 tRNA(Gly) + 9 tRNA(His) + 22 tRNA(Ile) + 33 tRNA(Leu) + 30 tRNA(Lys) + 12 tRNA(Met) + 19 tRNA(Phe) + 30 tRNA(Pro) + 52 tRNA(Ser) + 33 tRNA(Thr) + 3 tRNA(Trp) + 20 tRNA(Val) + 22 tRNA(Asp) + 15 tRNA (Glu) + PAS_chr2-1_0506_peptide  (cytoplasm)

15546. r_PAS_chr2-1_0512_peptide_translation
   2062 H2O + 1031 ATP + 1031 GTP + 19 L-Tyrosyl-tRNA(Tyr) + 22 L-Alanyl-tRNA(Ala) + 29 L-Arginyl-tRNA(Arg) + 26 L-Asparaginyl-tRNA(Asn) + 7 L-Cysteinyl-tRNA(Cys) + 26 L-Glutaminyl-tRNA(Gln) + 22 Glycyl-tRNA(Gly) + 18 L-Histidyl-tRNA(His) + 26 L-Isoleucyl-tRNA(Ile) + 58 L-Leucyl-tRNA(Leu) + 40 L-Lysine-tRNA (Lys) + 11 L-Methionyl-tRNA (Met) + 29 L-Phenylalanyl-tRNA(Phe) + 17 L-Prolyl-tRNA(Pro) + 44 L-Seryl-tRNA(Ser) + 26 L-Threonyl-tRNA(Thr) + 4 L-Tryptophanyl-tRNA(Trp) + 24 L-Valyl-tRNA(Val) + 26 L-Aspartyl-tRNA(Asp) + 41 L-Glutamyl-tRNA(Glu) -> 2062 H+ + 2062 Phosphate + 1031 ADP + 1031 GDP + 19 tRNA(Tyr) + 22 tRNA(Ala) + 29 tRNA(Arg) + 26 tRNA(Asn) + 7 tRNA(Cys) + 26 tRNA(Gln) + 22 tRNA(Gly) + 18 tRNA(His) + 26 tRNA(Ile) + 58 tRNA(Leu) + 40 tRNA(Lys) + 11 tRNA(Met) + 29 tRNA(Phe) + 17 tRNA(Pro) + 44 tRNA(Ser) + 26 tRNA(Thr) + 4 tRNA(Trp) + 24 tRNA(Val) + 26 tRNA(Asp) + 41 tRNA (Glu) + PAS_chr2-1_0512_peptide  (cytoplasm)

15547. r_PAS_chr2-1_0520_peptide_translation
   1858 H2O + 929 ATP + 929 GTP + 11 L-Tyrosyl-tRNA(Tyr) + 27 L-Alanyl-tRNA(Ala) + 30 L-Arginyl-tRNA(Arg) + 26 L-Asparaginyl-tRNA(Asn) + L-Cysteinyl-tRNA(Cys) + 28 L-Glutaminyl-tRNA(Gln) + 11 Glycyl-tRNA(Gly) + 5 L-Histidyl-tRNA(His) + 26 L-Isoleucyl-tRNA(Ile) + 34 L-Leucyl-tRNA(Leu) + 66 L-Lysine-tRNA (Lys) + 6 L-Methionyl-tRNA (Met) + 12 L-Phenylalanyl-tRNA(Phe) + 17 L-Prolyl-tRNA(Pro) + 37 L-Seryl-tRNA(Ser) + 21 L-Threonyl-tRNA(Thr) + 4 L-Tryptophanyl-tRNA(Trp) + 20 L-Valyl-tRNA(Val) + 42 L-Aspartyl-tRNA(Asp) + 40 L-Glutamyl-tRNA(Glu) -> 1858 H+ + 1858 Phosphate + 929 ADP + 929 GDP + 11 tRNA(Tyr) + 27 tRNA(Ala) + 30 tRNA(Arg) + 26 tRNA(Asn) + tRNA(Cys) + 28 tRNA(Gln) + 11 tRNA(Gly) + 5 tRNA(His) + 26 tRNA(Ile) + 34 tRNA(Leu) + 66 tRNA(Lys) + 6 tRNA(Met) + 12 tRNA(Phe) + 17 tRNA(Pro) + 37 tRNA(Ser) + 21 tRNA(Thr) + 4 tRNA(Trp) + 20 tRNA(Val) + 42 tRNA(Asp) + 40 tRNA (Glu) + PAS_chr2-1_0520_peptide  (cytoplasm)

15548. r_PAS_chr2-1_0530_peptide_translation
   1394 H2O + 697 ATP + 697 GTP + 15 L-Tyrosyl-tRNA(Tyr) + 29 L-Alanyl-tRNA(Ala) + 18 L-Arginyl-tRNA(Arg) + 10 L-Asparaginyl-tRNA(Asn) + 2 L-Cysteinyl-tRNA(Cys) + 11 L-Glutaminyl-tRNA(Gln) + 21 Glycyl-tRNA(Gly) + 5 L-Histidyl-tRNA(His) + 26 L-Isoleucyl-tRNA(Ile) + 33 L-Leucyl-tRNA(Leu) + 19 L-Lysine-tRNA (Lys) + 11 L-Methionyl-tRNA (Met) + 24 L-Phenylalanyl-tRNA(Phe) + 17 L-Prolyl-tRNA(Pro) + 37 L-Seryl-tRNA(Ser) + 27 L-Threonyl-tRNA(Thr) + L-Tryptophanyl-tRNA(Trp) + 22 L-Valyl-tRNA(Val) + 11 L-Aspartyl-tRNA(Asp) + 9 L-Glutamyl-tRNA(Glu) -> 1394 H+ + 1394 Phosphate + 697 ADP + 697 GDP + 15 tRNA(Tyr) + 29 tRNA(Ala) + 18 tRNA(Arg) + 10 tRNA(Asn) + 2 tRNA(Cys) + 11 tRNA(Gln) + 21 tRNA(Gly) + 5 tRNA(His) + 26 tRNA(Ile) + 33 tRNA(Leu) + 19 tRNA(Lys) + 11 tRNA(Met) + 24 tRNA(Phe) + 17 tRNA(Pro) + 37 tRNA(Ser) + 27 tRNA(Thr) + tRNA(Trp) + 22 tRNA(Val) + 11 tRNA(Asp) + 9 tRNA (Glu) + PAS_chr2-1_0530_peptide  (cytoplasm)

15549. r_PAS_chr2-1_0533_peptide_translation
   1066 H2O + 533 ATP + 533 GTP + 11 L-Tyrosyl-tRNA(Tyr) + 12 L-Alanyl-tRNA(Ala) + 10 L-Arginyl-tRNA(Arg) + 9 L-Asparaginyl-tRNA(Asn) + 2 L-Cysteinyl-tRNA(Cys) + 11 L-Glutaminyl-tRNA(Gln) + 11 Glycyl-tRNA(Gly) + 6 L-Histidyl-tRNA(His) + 27 L-Isoleucyl-tRNA(Ile) + 25 L-Leucyl-tRNA(Leu) + 21 L-Lysine-tRNA (Lys) + 5 L-Methionyl-tRNA (Met) + 13 L-Phenylalanyl-tRNA(Phe) + 15 L-Prolyl-tRNA(Pro) + 20 L-Seryl-tRNA(Ser) + 21 L-Threonyl-tRNA(Thr) + L-Tryptophanyl-tRNA(Trp) + 15 L-Valyl-tRNA(Val) + 19 L-Aspartyl-tRNA(Asp) + 12 L-Glutamyl-tRNA(Glu) -> 1066 H+ + 1066 Phosphate + 533 ADP + 533 GDP + 11 tRNA(Tyr) + 12 tRNA(Ala) + 10 tRNA(Arg) + 9 tRNA(Asn) + 2 tRNA(Cys) + 11 tRNA(Gln) + 11 tRNA(Gly) + 6 tRNA(His) + 27 tRNA(Ile) + 25 tRNA(Leu) + 21 tRNA(Lys) + 5 tRNA(Met) + 13 tRNA(Phe) + 15 tRNA(Pro) + 20 tRNA(Ser) + 21 tRNA(Thr) + tRNA(Trp) + 15 tRNA(Val) + 19 tRNA(Asp) + 12 tRNA (Glu) + PAS_chr2-1_0533_peptide  (cytoplasm)

15550. r_PAS_chr2-1_0543_peptide_translation
   1118 H2O + 559 ATP + 559 GTP + 7 L-Tyrosyl-tRNA(Tyr) + 16 L-Alanyl-tRNA(Ala) + 17 L-Arginyl-tRNA(Arg) + 9 L-Asparaginyl-tRNA(Asn) + 3 L-Cysteinyl-tRNA(Cys) + 12 L-Glutaminyl-tRNA(Gln) + 26 Glycyl-tRNA(Gly) + 3 L-Histidyl-tRNA(His) + 14 L-Isoleucyl-tRNA(Ile) + 23 L-Leucyl-tRNA(Leu) + 25 L-Lysine-tRNA (Lys) + 6 L-Methionyl-tRNA (Met) + 16 L-Phenylalanyl-tRNA(Phe) + 11 L-Prolyl-tRNA(Pro) + 17 L-Seryl-tRNA(Ser) + 17 L-Threonyl-tRNA(Thr) + 25 L-Valyl-tRNA(Val) + 13 L-Aspartyl-tRNA(Asp) + 19 L-Glutamyl-tRNA(Glu) -> 1118 H+ + 1118 Phosphate + 559 ADP + 559 GDP + 7 tRNA(Tyr) + 16 tRNA(Ala) + 17 tRNA(Arg) + 9 tRNA(Asn) + 3 tRNA(Cys) + 12 tRNA(Gln) + 26 tRNA(Gly) + 3 tRNA(His) + 14 tRNA(Ile) + 23 tRNA(Leu) + 25 tRNA(Lys) + 6 tRNA(Met) + 16 tRNA(Phe) + 11 tRNA(Pro) + 17 tRNA(Ser) + 17 tRNA(Thr) + 25 tRNA(Val) + 13 tRNA(Asp) + 19 tRNA (Glu) + PAS_chr2-1_0543_peptide  (cytoplasm)

15551. r_PAS_chr2-1_0545_peptide_translation
   1454 H2O + 727 ATP + 727 GTP + 11 L-Tyrosyl-tRNA(Tyr) + 21 L-Alanyl-tRNA(Ala) + 21 L-Arginyl-tRNA(Arg) + 17 L-Asparaginyl-tRNA(Asn) + 5 L-Cysteinyl-tRNA(Cys) + 21 L-Glutaminyl-tRNA(Gln) + 13 Glycyl-tRNA(Gly) + 9 L-Histidyl-tRNA(His) + 14 L-Isoleucyl-tRNA(Ile) + 35 L-Leucyl-tRNA(Leu) + 26 L-Lysine-tRNA (Lys) + 12 L-Methionyl-tRNA (Met) + 22 L-Phenylalanyl-tRNA(Phe) + 17 L-Prolyl-tRNA(Pro) + 38 L-Seryl-tRNA(Ser) + 11 L-Threonyl-tRNA(Thr) + 5 L-Tryptophanyl-tRNA(Trp) + 24 L-Valyl-tRNA(Val) + 19 L-Aspartyl-tRNA(Asp) + 22 L-Glutamyl-tRNA(Glu) -> 1454 H+ + 1454 Phosphate + 727 ADP + 727 GDP + 11 tRNA(Tyr) + 21 tRNA(Ala) + 21 tRNA(Arg) + 17 tRNA(Asn) + 5 tRNA(Cys) + 21 tRNA(Gln) + 13 tRNA(Gly) + 9 tRNA(His) + 14 tRNA(Ile) + 35 tRNA(Leu) + 26 tRNA(Lys) + 12 tRNA(Met) + 22 tRNA(Phe) + 17 tRNA(Pro) + 38 tRNA(Ser) + 11 tRNA(Thr) + 5 tRNA(Trp) + 24 tRNA(Val) + 19 tRNA(Asp) + 22 tRNA (Glu) + PAS_chr2-1_0545_peptide  (cytoplasm)

15552. r_PAS_chr2-1_0547_peptide_translation
   1414 H2O + 707 ATP + 707 GTP + 7 L-Tyrosyl-tRNA(Tyr) + 26 L-Alanyl-tRNA(Ala) + 14 L-Arginyl-tRNA(Arg) + 17 L-Asparaginyl-tRNA(Asn) + 6 L-Cysteinyl-tRNA(Cys) + 14 L-Glutaminyl-tRNA(Gln) + 35 Glycyl-tRNA(Gly) + 4 L-Histidyl-tRNA(His) + 30 L-Isoleucyl-tRNA(Ile) + 33 L-Leucyl-tRNA(Leu) + 30 L-Lysine-tRNA (Lys) + 4 L-Methionyl-tRNA (Met) + 10 L-Phenylalanyl-tRNA(Phe) + 8 L-Prolyl-tRNA(Pro) + 32 L-Seryl-tRNA(Ser) + 8 L-Threonyl-tRNA(Thr) + 3 L-Tryptophanyl-tRNA(Trp) + 23 L-Valyl-tRNA(Val) + 26 L-Aspartyl-tRNA(Asp) + 23 L-Glutamyl-tRNA(Glu) -> 1414 H+ + 1414 Phosphate + 707 ADP + 707 GDP + 7 tRNA(Tyr) + 26 tRNA(Ala) + 14 tRNA(Arg) + 17 tRNA(Asn) + 6 tRNA(Cys) + 14 tRNA(Gln) + 35 tRNA(Gly) + 4 tRNA(His) + 30 tRNA(Ile) + 33 tRNA(Leu) + 30 tRNA(Lys) + 4 tRNA(Met) + 10 tRNA(Phe) + 8 tRNA(Pro) + 32 tRNA(Ser) + 8 tRNA(Thr) + 3 tRNA(Trp) + 23 tRNA(Val) + 26 tRNA(Asp) + 23 tRNA (Glu) + PAS_chr2-1_0547_peptide  (cytoplasm)

15553. r_PAS_chr2-1_0549_peptide_translation
   2194 H2O + 1097 ATP + 1097 GTP + 25 L-Tyrosyl-tRNA(Tyr) + 36 L-Alanyl-tRNA(Ala) + 15 L-Arginyl-tRNA(Arg) + 22 L-Asparaginyl-tRNA(Asn) + 8 L-Cysteinyl-tRNA(Cys) + 13 L-Glutaminyl-tRNA(Gln) + 23 Glycyl-tRNA(Gly) + 10 L-Histidyl-tRNA(His) + 47 L-Isoleucyl-tRNA(Ile) + 77 L-Leucyl-tRNA(Leu) + 23 L-Lysine-tRNA (Lys) + 14 L-Methionyl-tRNA (Met) + 51 L-Phenylalanyl-tRNA(Phe) + 31 L-Prolyl-tRNA(Pro) + 43 L-Seryl-tRNA(Ser) + 26 L-Threonyl-tRNA(Thr) + 22 L-Tryptophanyl-tRNA(Trp) + 32 L-Valyl-tRNA(Val) + 19 L-Aspartyl-tRNA(Asp) + 11 L-Glutamyl-tRNA(Glu) -> 2194 H+ + 2194 Phosphate + 1097 ADP + 1097 GDP + 25 tRNA(Tyr) + 36 tRNA(Ala) + 15 tRNA(Arg) + 22 tRNA(Asn) + 8 tRNA(Cys) + 13 tRNA(Gln) + 23 tRNA(Gly) + 10 tRNA(His) + 47 tRNA(Ile) + 77 tRNA(Leu) + 23 tRNA(Lys) + 14 tRNA(Met) + 51 tRNA(Phe) + 31 tRNA(Pro) + 43 tRNA(Ser) + 26 tRNA(Thr) + 22 tRNA(Trp) + 32 tRNA(Val) + 19 tRNA(Asp) + 11 tRNA (Glu) + PAS_chr2-1_0549_peptide  (cytoplasm)

15554. r_PAS_chr2-1_0554_peptide_translation
   498 H2O + 249 ATP + 249 GTP + 4 L-Tyrosyl-tRNA(Tyr) + 8 L-Alanyl-tRNA(Ala) + 5 L-Arginyl-tRNA(Arg) + 6 L-Asparaginyl-tRNA(Asn) + 8 L-Cysteinyl-tRNA(Cys) + 4 L-Glutaminyl-tRNA(Gln) + 6 Glycyl-tRNA(Gly) + L-Histidyl-tRNA(His) + 3 L-Isoleucyl-tRNA(Ile) + 9 L-Leucyl-tRNA(Leu) + 11 L-Lysine-tRNA (Lys) + 4 L-Methionyl-tRNA (Met) + 5 L-Phenylalanyl-tRNA(Phe) + 4 L-Prolyl-tRNA(Pro) + 13 L-Seryl-tRNA(Ser) + 9 L-Threonyl-tRNA(Thr) + 9 L-Valyl-tRNA(Val) + 7 L-Aspartyl-tRNA(Asp) + 8 L-Glutamyl-tRNA(Glu) -> 498 H+ + 498 Phosphate + 249 ADP + 249 GDP + 4 tRNA(Tyr) + 8 tRNA(Ala) + 5 tRNA(Arg) + 6 tRNA(Asn) + 8 tRNA(Cys) + 4 tRNA(Gln) + 6 tRNA(Gly) + tRNA(His) + 3 tRNA(Ile) + 9 tRNA(Leu) + 11 tRNA(Lys) + 4 tRNA(Met) + 5 tRNA(Phe) + 4 tRNA(Pro) + 13 tRNA(Ser) + 9 tRNA(Thr) + 9 tRNA(Val) + 7 tRNA(Asp) + 8 tRNA (Glu) + PAS_chr2-1_0554_peptide  (cytoplasm)

15555. r_PAS_chr2-1_0557_peptide_translation
   9674 H2O + 4837 ATP + 4837 GTP + 89 L-Tyrosyl-tRNA(Tyr) + 170 L-Alanyl-tRNA(Ala) + 133 L-Arginyl-tRNA(Arg) + 119 L-Asparaginyl-tRNA(Asn) + 28 L-Cysteinyl-tRNA(Cys) + 112 L-Glutaminyl-tRNA(Gln) + 94 Glycyl-tRNA(Gly) + 58 L-Histidyl-tRNA(His) + 172 L-Isoleucyl-tRNA(Ile) + 305 L-Leucyl-tRNA(Leu) + 136 L-Lysine-tRNA (Lys) + 65 L-Methionyl-tRNA (Met) + 80 L-Phenylalanyl-tRNA(Phe) + 97 L-Prolyl-tRNA(Pro) + 183 L-Seryl-tRNA(Ser) + 118 L-Threonyl-tRNA(Thr) + 37 L-Tryptophanyl-tRNA(Trp) + 137 L-Valyl-tRNA(Val) + 123 L-Aspartyl-tRNA(Asp) + 162 L-Glutamyl-tRNA(Glu) -> 9674 H+ + 9674 Phosphate + 4837 ADP + 4837 GDP + 89 tRNA(Tyr) + 170 tRNA(Ala) + 133 tRNA(Arg) + 119 tRNA(Asn) + 28 tRNA(Cys) + 112 tRNA(Gln) + 94 tRNA(Gly) + 58 tRNA(His) + 172 tRNA(Ile) + 305 tRNA(Leu) + 136 tRNA(Lys) + 65 tRNA(Met) + 80 tRNA(Phe) + 97 tRNA(Pro) + 183 tRNA(Ser) + 118 tRNA(Thr) + 37 tRNA(Trp) + 137 tRNA(Val) + 123 tRNA(Asp) + 162 tRNA (Glu) + PAS_chr2-1_0557_peptide  (cytoplasm)

15556. r_PAS_chr2-1_0573_peptide_translation
   1130 H2O + 565 ATP + 565 GTP + 10 L-Tyrosyl-tRNA(Tyr) + 15 L-Alanyl-tRNA(Ala) + 15 L-Arginyl-tRNA(Arg) + 17 L-Asparaginyl-tRNA(Asn) + 2 L-Cysteinyl-tRNA(Cys) + 16 L-Glutaminyl-tRNA(Gln) + 22 Glycyl-tRNA(Gly) + 8 L-Histidyl-tRNA(His) + 17 L-Isoleucyl-tRNA(Ile) + 24 L-Leucyl-tRNA(Leu) + 18 L-Lysine-tRNA (Lys) + 5 L-Methionyl-tRNA (Met) + 9 L-Phenylalanyl-tRNA(Phe) + 15 L-Prolyl-tRNA(Pro) + 13 L-Seryl-tRNA(Ser) + 10 L-Threonyl-tRNA(Thr) + 8 L-Tryptophanyl-tRNA(Trp) + 21 L-Valyl-tRNA(Val) + 16 L-Aspartyl-tRNA(Asp) + 21 L-Glutamyl-tRNA(Glu) -> 1130 H+ + 1130 Phosphate + 565 ADP + 565 GDP + 10 tRNA(Tyr) + 15 tRNA(Ala) + 15 tRNA(Arg) + 17 tRNA(Asn) + 2 tRNA(Cys) + 16 tRNA(Gln) + 22 tRNA(Gly) + 8 tRNA(His) + 17 tRNA(Ile) + 24 tRNA(Leu) + 18 tRNA(Lys) + 5 tRNA(Met) + 9 tRNA(Phe) + 15 tRNA(Pro) + 13 tRNA(Ser) + 10 tRNA(Thr) + 8 tRNA(Trp) + 21 tRNA(Val) + 16 tRNA(Asp) + 21 tRNA (Glu) + PAS_chr2-1_0573_peptide  (cytoplasm)

15557. r_PAS_chr2-1_0577_peptide_translation
   1202 H2O + 601 ATP + 601 GTP + 15 L-Tyrosyl-tRNA(Tyr) + 21 L-Alanyl-tRNA(Ala) + 10 L-Arginyl-tRNA(Arg) + 6 L-Asparaginyl-tRNA(Asn) + 4 L-Cysteinyl-tRNA(Cys) + 13 L-Glutaminyl-tRNA(Gln) + 19 Glycyl-tRNA(Gly) + 5 L-Histidyl-tRNA(His) + 16 L-Isoleucyl-tRNA(Ile) + 34 L-Leucyl-tRNA(Leu) + 22 L-Lysine-tRNA (Lys) + 10 L-Methionyl-tRNA (Met) + 13 L-Phenylalanyl-tRNA(Phe) + 11 L-Prolyl-tRNA(Pro) + 15 L-Seryl-tRNA(Ser) + 17 L-Threonyl-tRNA(Thr) + 2 L-Tryptophanyl-tRNA(Trp) + 19 L-Valyl-tRNA(Val) + 21 L-Aspartyl-tRNA(Asp) + 27 L-Glutamyl-tRNA(Glu) -> 1202 H+ + 1202 Phosphate + 601 ADP + 601 GDP + 15 tRNA(Tyr) + 21 tRNA(Ala) + 10 tRNA(Arg) + 6 tRNA(Asn) + 4 tRNA(Cys) + 13 tRNA(Gln) + 19 tRNA(Gly) + 5 tRNA(His) + 16 tRNA(Ile) + 34 tRNA(Leu) + 22 tRNA(Lys) + 10 tRNA(Met) + 13 tRNA(Phe) + 11 tRNA(Pro) + 15 tRNA(Ser) + 17 tRNA(Thr) + 2 tRNA(Trp) + 19 tRNA(Val) + 21 tRNA(Asp) + 27 tRNA (Glu) + PAS_chr2-1_0577_peptide  (cytoplasm)

15558. r_PAS_chr2-1_0580_peptide_translation
   1734 H2O + 867 ATP + 867 GTP + 16 L-Tyrosyl-tRNA(Tyr) + 29 L-Alanyl-tRNA(Ala) + 18 L-Arginyl-tRNA(Arg) + 12 L-Asparaginyl-tRNA(Asn) + 2 L-Cysteinyl-tRNA(Cys) + 13 L-Glutaminyl-tRNA(Gln) + 31 Glycyl-tRNA(Gly) + 7 L-Histidyl-tRNA(His) + 36 L-Isoleucyl-tRNA(Ile) + 38 L-Leucyl-tRNA(Leu) + 35 L-Lysine-tRNA (Lys) + 12 L-Methionyl-tRNA (Met) + 24 L-Phenylalanyl-tRNA(Phe) + 14 L-Prolyl-tRNA(Pro) + 21 L-Seryl-tRNA(Ser) + 34 L-Threonyl-tRNA(Thr) + 5 L-Tryptophanyl-tRNA(Trp) + 25 L-Valyl-tRNA(Val) + 33 L-Aspartyl-tRNA(Asp) + 28 L-Glutamyl-tRNA(Glu) -> 1734 H+ + 1734 Phosphate + 867 ADP + 867 GDP + 16 tRNA(Tyr) + 29 tRNA(Ala) + 18 tRNA(Arg) + 12 tRNA(Asn) + 2 tRNA(Cys) + 13 tRNA(Gln) + 31 tRNA(Gly) + 7 tRNA(His) + 36 tRNA(Ile) + 38 tRNA(Leu) + 35 tRNA(Lys) + 12 tRNA(Met) + 24 tRNA(Phe) + 14 tRNA(Pro) + 21 tRNA(Ser) + 34 tRNA(Thr) + 5 tRNA(Trp) + 25 tRNA(Val) + 33 tRNA(Asp) + 28 tRNA (Glu) + PAS_chr2-1_0580_peptide  (cytoplasm)

15559. r_PAS_chr2-1_0593_peptide_translation
   1446 H2O + 723 ATP + 723 GTP + 9 L-Tyrosyl-tRNA(Tyr) + 25 L-Alanyl-tRNA(Ala) + 5 L-Arginyl-tRNA(Arg) + 16 L-Asparaginyl-tRNA(Asn) + 4 L-Cysteinyl-tRNA(Cys) + 15 L-Glutaminyl-tRNA(Gln) + 18 Glycyl-tRNA(Gly) + 13 L-Histidyl-tRNA(His) + 23 L-Isoleucyl-tRNA(Ile) + 36 L-Leucyl-tRNA(Leu) + 31 L-Lysine-tRNA (Lys) + 7 L-Methionyl-tRNA (Met) + 19 L-Phenylalanyl-tRNA(Phe) + 23 L-Prolyl-tRNA(Pro) + 20 L-Seryl-tRNA(Ser) + 26 L-Threonyl-tRNA(Thr) + 3 L-Tryptophanyl-tRNA(Trp) + 27 L-Valyl-tRNA(Val) + 21 L-Aspartyl-tRNA(Asp) + 20 L-Glutamyl-tRNA(Glu) -> 1446 H+ + 1446 Phosphate + 723 ADP + 723 GDP + 9 tRNA(Tyr) + 25 tRNA(Ala) + 5 tRNA(Arg) + 16 tRNA(Asn) + 4 tRNA(Cys) + 15 tRNA(Gln) + 18 tRNA(Gly) + 13 tRNA(His) + 23 tRNA(Ile) + 36 tRNA(Leu) + 31 tRNA(Lys) + 7 tRNA(Met) + 19 tRNA(Phe) + 23 tRNA(Pro) + 20 tRNA(Ser) + 26 tRNA(Thr) + 3 tRNA(Trp) + 27 tRNA(Val) + 21 tRNA(Asp) + 20 tRNA (Glu) + PAS_chr2-1_0593_peptide  (cytoplasm)

15560. r_PAS_chr2-1_0612_peptide_translation
   250 H2O + 125 ATP + 125 GTP + L-Tyrosyl-tRNA(Tyr) + 6 L-Alanyl-tRNA(Ala) + 5 L-Arginyl-tRNA(Arg) + 2 L-Asparaginyl-tRNA(Asn) + 2 L-Glutaminyl-tRNA(Gln) + 4 Glycyl-tRNA(Gly) + 5 L-Isoleucyl-tRNA(Ile) + 4 L-Leucyl-tRNA(Leu) + 7 L-Lysine-tRNA (Lys) + 2 L-Methionyl-tRNA (Met) + 2 L-Phenylalanyl-tRNA(Phe) + 8 L-Seryl-tRNA(Ser) + 3 L-Threonyl-tRNA(Thr) + L-Tryptophanyl-tRNA(Trp) + 4 L-Valyl-tRNA(Val) + 3 L-Aspartyl-tRNA(Asp) + 3 L-Glutamyl-tRNA(Glu) -> 250 H+ + 250 Phosphate + 125 ADP + 125 GDP + tRNA(Tyr) + 6 tRNA(Ala) + 5 tRNA(Arg) + 2 tRNA(Asn) + 2 tRNA(Gln) + 4 tRNA(Gly) + 5 tRNA(Ile) + 4 tRNA(Leu) + 7 tRNA(Lys) + 2 tRNA(Met) + 2 tRNA(Phe) + 8 tRNA(Ser) + 3 tRNA(Thr) + tRNA(Trp) + 4 tRNA(Val) + 3 tRNA(Asp) + 3 tRNA (Glu) + PAS_chr2-1_0612_peptide  (cytoplasm)

15561. r_PAS_chr2-1_0615_peptide_translation
   1318 H2O + 659 ATP + 659 GTP + 6 L-Tyrosyl-tRNA(Tyr) + 21 L-Alanyl-tRNA(Ala) + 18 L-Arginyl-tRNA(Arg) + 25 L-Asparaginyl-tRNA(Asn) + 3 L-Cysteinyl-tRNA(Cys) + 17 L-Glutaminyl-tRNA(Gln) + 17 Glycyl-tRNA(Gly) + 4 L-Histidyl-tRNA(His) + 22 L-Isoleucyl-tRNA(Ile) + 32 L-Leucyl-tRNA(Leu) + 29 L-Lysine-tRNA (Lys) + 10 L-Methionyl-tRNA (Met) + 17 L-Phenylalanyl-tRNA(Phe) + 19 L-Prolyl-tRNA(Pro) + 18 L-Seryl-tRNA(Ser) + 13 L-Threonyl-tRNA(Thr) + 2 L-Tryptophanyl-tRNA(Trp) + 25 L-Valyl-tRNA(Val) + 16 L-Aspartyl-tRNA(Asp) + 15 L-Glutamyl-tRNA(Glu) -> 1318 H+ + 1318 Phosphate + 659 ADP + 659 GDP + 6 tRNA(Tyr) + 21 tRNA(Ala) + 18 tRNA(Arg) + 25 tRNA(Asn) + 3 tRNA(Cys) + 17 tRNA(Gln) + 17 tRNA(Gly) + 4 tRNA(His) + 22 tRNA(Ile) + 32 tRNA(Leu) + 29 tRNA(Lys) + 10 tRNA(Met) + 17 tRNA(Phe) + 19 tRNA(Pro) + 18 tRNA(Ser) + 13 tRNA(Thr) + 2 tRNA(Trp) + 25 tRNA(Val) + 16 tRNA(Asp) + 15 tRNA (Glu) + PAS_chr2-1_0615_peptide  (cytoplasm)

15562. r_PAS_chr2-1_0626_peptide_translation
   2790 H2O + 1395 ATP + 1395 GTP + 17 L-Tyrosyl-tRNA(Tyr) + 42 L-Alanyl-tRNA(Ala) + 31 L-Arginyl-tRNA(Arg) + 30 L-Asparaginyl-tRNA(Asn) + 11 L-Cysteinyl-tRNA(Cys) + 26 L-Glutaminyl-tRNA(Gln) + 47 Glycyl-tRNA(Gly) + 21 L-Histidyl-tRNA(His) + 52 L-Isoleucyl-tRNA(Ile) + 66 L-Leucyl-tRNA(Leu) + 46 L-Lysine-tRNA (Lys) + 15 L-Methionyl-tRNA (Met) + 31 L-Phenylalanyl-tRNA(Phe) + 27 L-Prolyl-tRNA(Pro) + 55 L-Seryl-tRNA(Ser) + 35 L-Threonyl-tRNA(Thr) + 3 L-Tryptophanyl-tRNA(Trp) + 52 L-Valyl-tRNA(Val) + 45 L-Aspartyl-tRNA(Asp) + 45 L-Glutamyl-tRNA(Glu) -> 2790 H+ + 2790 Phosphate + 1395 ADP + 1395 GDP + 17 tRNA(Tyr) + 42 tRNA(Ala) + 31 tRNA(Arg) + 30 tRNA(Asn) + 11 tRNA(Cys) + 26 tRNA(Gln) + 47 tRNA(Gly) + 21 tRNA(His) + 52 tRNA(Ile) + 66 tRNA(Leu) + 46 tRNA(Lys) + 15 tRNA(Met) + 31 tRNA(Phe) + 27 tRNA(Pro) + 55 tRNA(Ser) + 35 tRNA(Thr) + 3 tRNA(Trp) + 52 tRNA(Val) + 45 tRNA(Asp) + 45 tRNA (Glu) + PAS_chr2-1_0626_peptide  (cytoplasm)

15563. r_PAS_chr2-1_0628_peptide_translation
   1378 H2O + 689 ATP + 689 GTP + 21 L-Tyrosyl-tRNA(Tyr) + 19 L-Alanyl-tRNA(Ala) + 14 L-Arginyl-tRNA(Arg) + 17 L-Asparaginyl-tRNA(Asn) + 3 L-Cysteinyl-tRNA(Cys) + 16 L-Glutaminyl-tRNA(Gln) + 20 Glycyl-tRNA(Gly) + 4 L-Histidyl-tRNA(His) + 26 L-Isoleucyl-tRNA(Ile) + 37 L-Leucyl-tRNA(Leu) + 20 L-Lysine-tRNA (Lys) + 6 L-Methionyl-tRNA (Met) + 16 L-Phenylalanyl-tRNA(Phe) + 11 L-Prolyl-tRNA(Pro) + 29 L-Seryl-tRNA(Ser) + 20 L-Threonyl-tRNA(Thr) + 3 L-Tryptophanyl-tRNA(Trp) + 27 L-Valyl-tRNA(Val) + 23 L-Aspartyl-tRNA(Asp) + 12 L-Glutamyl-tRNA(Glu) -> 1378 H+ + 1378 Phosphate + 689 ADP + 689 GDP + 21 tRNA(Tyr) + 19 tRNA(Ala) + 14 tRNA(Arg) + 17 tRNA(Asn) + 3 tRNA(Cys) + 16 tRNA(Gln) + 20 tRNA(Gly) + 4 tRNA(His) + 26 tRNA(Ile) + 37 tRNA(Leu) + 20 tRNA(Lys) + 6 tRNA(Met) + 16 tRNA(Phe) + 11 tRNA(Pro) + 29 tRNA(Ser) + 20 tRNA(Thr) + 3 tRNA(Trp) + 27 tRNA(Val) + 23 tRNA(Asp) + 12 tRNA (Glu) + PAS_chr2-1_0628_peptide  (cytoplasm)

15564. r_PAS_chr2-1_0637_peptide_translation
   1502 H2O + 751 ATP + 751 GTP + 9 L-Tyrosyl-tRNA(Tyr) + 28 L-Alanyl-tRNA(Ala) + 22 L-Arginyl-tRNA(Arg) + 18 L-Asparaginyl-tRNA(Asn) + 5 L-Cysteinyl-tRNA(Cys) + 19 L-Glutaminyl-tRNA(Gln) + 34 Glycyl-tRNA(Gly) + 6 L-Histidyl-tRNA(His) + 23 L-Isoleucyl-tRNA(Ile) + 19 L-Leucyl-tRNA(Leu) + 19 L-Lysine-tRNA (Lys) + 8 L-Methionyl-tRNA (Met) + 14 L-Phenylalanyl-tRNA(Phe) + 23 L-Prolyl-tRNA(Pro) + 27 L-Seryl-tRNA(Ser) + 25 L-Threonyl-tRNA(Thr) + 33 L-Valyl-tRNA(Val) + 18 L-Aspartyl-tRNA(Asp) + 25 L-Glutamyl-tRNA(Glu) -> 1502 H+ + 1502 Phosphate + 751 ADP + 751 GDP + 9 tRNA(Tyr) + 28 tRNA(Ala) + 22 tRNA(Arg) + 18 tRNA(Asn) + 5 tRNA(Cys) + 19 tRNA(Gln) + 34 tRNA(Gly) + 6 tRNA(His) + 23 tRNA(Ile) + 19 tRNA(Leu) + 19 tRNA(Lys) + 8 tRNA(Met) + 14 tRNA(Phe) + 23 tRNA(Pro) + 27 tRNA(Ser) + 25 tRNA(Thr) + 33 tRNA(Val) + 18 tRNA(Asp) + 25 tRNA (Glu) + PAS_chr2-1_0637_peptide  (cytoplasm)

15565. r_PAS_chr2-1_0649_peptide_translation
   2182 H2O + 1091 ATP + 1091 GTP + 27 L-Tyrosyl-tRNA(Tyr) + 35 L-Alanyl-tRNA(Ala) + 21 L-Arginyl-tRNA(Arg) + 20 L-Asparaginyl-tRNA(Asn) + 9 L-Cysteinyl-tRNA(Cys) + 17 L-Glutaminyl-tRNA(Gln) + 42 Glycyl-tRNA(Gly) + 6 L-Histidyl-tRNA(His) + 44 L-Isoleucyl-tRNA(Ile) + 42 L-Leucyl-tRNA(Leu) + 19 L-Lysine-tRNA (Lys) + 14 L-Methionyl-tRNA (Met) + 50 L-Phenylalanyl-tRNA(Phe) + 20 L-Prolyl-tRNA(Pro) + 44 L-Seryl-tRNA(Ser) + 37 L-Threonyl-tRNA(Thr) + 16 L-Tryptophanyl-tRNA(Trp) + 41 L-Valyl-tRNA(Val) + 18 L-Aspartyl-tRNA(Asp) + 23 L-Glutamyl-tRNA(Glu) -> 2182 H+ + 2182 Phosphate + 1091 ADP + 1091 GDP + 27 tRNA(Tyr) + 35 tRNA(Ala) + 21 tRNA(Arg) + 20 tRNA(Asn) + 9 tRNA(Cys) + 17 tRNA(Gln) + 42 tRNA(Gly) + 6 tRNA(His) + 44 tRNA(Ile) + 42 tRNA(Leu) + 19 tRNA(Lys) + 14 tRNA(Met) + 50 tRNA(Phe) + 20 tRNA(Pro) + 44 tRNA(Ser) + 37 tRNA(Thr) + 16 tRNA(Trp) + 41 tRNA(Val) + 18 tRNA(Asp) + 23 tRNA (Glu) + PAS_chr2-1_0649_peptide  (cytoplasm)